Biosynthesis of amino acids - Montipora capricornis (leaf plate montipora)
KEGG pathway mcaz01230
Organism: Montipora capricornis (leaf plate montipora) (Eukaryotes > Animals > other Eumetazoa > Cnidarians)
The steps and any description are KEGG's general ones. This genome's genes are matched to them by orthology.
Only part of this genome's gene assignments is listed here.
Class: Pathway map

[Glycolysis, core module involving three-carbon compounds (module M00002, complete in this genome)]
1) Glycerone phosphate <=> D-Glyceraldehyde 3-phosphate. D-Glyceraldehyde 3-phosphate <=> Glycerone phosphate (R01015, EC 5.3.1.1). Catalysed by triosephosphate isomerase (TIM): 138052061.
2) D-Glyceraldehyde 3-phosphate <=> 3-Phospho-D-glyceroyl phosphate. D-Glyceraldehyde 3-phosphate + Orthophosphate + NAD+ <=> 3-Phospho-D-glyceroyl phosphate + NADH + H+ (R01061, EC 1.2.1.12). Catalysed by glyceraldehyde 3-phosphate dehydrogenase (phosphorylating): 138051327.
3) 3-Phospho-D-glyceroyl phosphate <=> 3-Phospho-D-glycerate. ATP + 3-Phospho-D-glycerate <=> ADP + 3-Phospho-D-glyceroyl phosphate (R01512, EC 2.7.2.3). Catalysed by phosphoglycerate kinase: 138024784.
4) 3-Phospho-D-glycerate <=> 2-Phospho-D-glycerate. 2-Phospho-D-glycerate <=> 3-Phospho-D-glycerate (R01518, EC 5.4.2.12). Catalysed by 2,3-bisphosphoglycerate-independent phosphoglycerate mutase: 138044035.
5) 2-Phospho-D-glycerate <=> Phosphoenolpyruvate. 2-Phospho-D-glycerate <=> Phosphoenolpyruvate + H2O (R00658, EC 4.2.1.11). Catalysed by enolase 1/2/3: 138051500; enolase 4: 138043649.
6) Phosphoenolpyruvate => Pyruvate. ATP + Pyruvate <=> ADP + Phosphoenolpyruvate (R00200, EC 2.7.1.40). Catalysed by pyruvate kinase: 138041936.

[Urea cycle (module M00029, complete in this genome)]
1) Ammonia => Carbamoyl phosphate. 2 ATP + Ammonia + CO2 + H2O <=> 2 ADP + Orthophosphate + Carbamoyl phosphate (R00149, EC 6.3.4.16). Catalysed by carbamoyl-phosphate synthase (ammonia): 138049324.
2) Carbamoyl phosphate + L-Ornithine => L-Citrulline. Carbamoyl phosphate + L-Ornithine <=> Orthophosphate + L-Citrulline (R01398, EC 2.1.3.3). Catalysed by ornithine carbamoyltransferase: 138054522.
3) L-Citrulline + L-Aspartate => N-(L-Arginino)succinate. ATP + L-Citrulline + L-Aspartate <=> AMP + Diphosphate + N-(L-Arginino)succinate (R01954, EC 6.3.4.5). Catalysed by argininosuccinate synthase: 138027517.
4) N-(L-Arginino)succinate => L-Arginine + Fumarate. N-(L-Arginino)succinate <=> Fumarate + L-Arginine (R01086, EC 4.3.2.1). Catalysed by argininosuccinate lyase: 138030185.
5) L-Arginine => L-Ornithine + Urea. L-Arginine + H2O <=> L-Ornithine + Urea (R00551, EC 3.5.3.1). Catalysed by arginase: 138027230.

[Pentose phosphate pathway, non-oxidative phase, fructose-6P => ribose-5P (module M00007, complete in this genome)]
1) D-Fructose 6-phosphate + D-Glyceraldehyde 3-phosphate <=> D-Erythrose 4-phosphate + D-Xylulose 5-phosphate (R01067, EC 2.2.1.1). Catalysed by transketolase: 138056804.
2) D-Erythrose 4-phosphate + D-Fructose 6-phosphate <=> Sedoheptulose 7-phosphate + D-Glyceraldehyde 3-phosphate. Sedoheptulose 7-phosphate + D-Glyceraldehyde 3-phosphate <=> D-Erythrose 4-phosphate + D-Fructose 6-phosphate (R08575, EC 2.2.1.2). Catalysed by transaldolase: 138042913.
3) Sedoheptulose 7-phosphate + D-Glyceraldehyde 3-phosphate <=> D-Ribose 5-phosphate + D-Xylulose 5-phosphate (R01641, EC 2.2.1.1). Catalysed by transketolase: 138056804.
4) D-Xylulose 5-phosphate <=> D-Ribulose 5-phosphate. D-Ribulose 5-phosphate <=> D-Xylulose 5-phosphate (R01529, EC 5.1.3.1). Catalysed by ribulose-phosphate 3-epimerase: 138038649.
5) D-Ribulose 5-phosphate <=> D-Ribose 5-phosphate. D-Ribose 5-phosphate <=> D-Ribulose 5-phosphate (R01056, EC 5.3.1.6). Catalysed by ribose 5-phosphate isomerase A: 138043449.

[Serine biosynthesis, glycerate-3P => serine (module M00020, complete in this genome)]
1) 3-Phospho-D-glycerate <=> 3-Phosphonooxypyruvate. 3-Phospho-D-glycerate + NAD+ <=> 3-Phosphonooxypyruvate + NADH + H+ (R01513, EC 1.1.1.95). Catalysed by D-3-phosphoglycerate dehydrogenase / 2-oxoglutarate reductase: 138014676, 138041037.
2) 3-Phosphonooxypyruvate <=> O-Phospho-L-serine. O-Phospho-L-serine + 2-Oxoglutarate <=> 3-Phosphonooxypyruvate + L-Glutamate (R04173, EC 2.6.1.52). Catalysed by phosphoserine aminotransferase: 138042560.
3) O-Phospho-L-serine => L-Serine. O-Phospho-L-serine + H2O <=> L-Serine + Orthophosphate (R00582, EC 3.1.3.3). Catalysed by phosphoserine phosphatase: 138045056.

[Citrate cycle, first carbon oxidation, oxaloacetate => 2-oxoglutarate (module M00010, complete in this genome)]
1) Oxaloacetate + Acetyl-CoA => Citrate. Citrate + CoA <=> Acetyl-CoA + H2O + Oxaloacetate (R00351, EC 2.3.3.1). Catalysed by citrate synthase: 138041796.
2) Citrate => Isocitrate. Reaction R01325 then R01900 or R01324.
3) Isocitrate => 2-Oxoglutarate. Isocitrate + NADP+ <=> Oxalosuccinate + NADPH + H+ (R01899, EC 1.1.1.42). Catalysed by isocitrate dehydrogenase: 138039080. Then: Oxalosuccinate <=> 2-Oxoglutarate + CO2 (R00268, EC 1.1.1.42). Catalysed by isocitrate dehydrogenase: 138039080. Alternatively: Isocitrate + NADP+ <=> 2-Oxoglutarate + CO2 + NADPH + H+ (R00267, EC 1.1.1.42). Catalysed by isocitrate dehydrogenase: 138039080. Alternatively: Isocitrate + NAD+ <=> 2-Oxoglutarate + CO2 + NADH + H+ (R00709, EC 1.1.1.41). Catalysed by isocitrate dehydrogenase (NAD+): 138015214, 138043716.

[Proline biosynthesis, glutamate => proline (module M00015, complete in this genome)]
1) L-Glutamate => L-Glutamyl 5-phosphate. ATP + L-Glutamate <=> ADP + L-Glutamyl 5-phosphate (R00239, EC 2.7.2.11). Catalysed by delta-1-pyrroline-5-carboxylate synthetase: 138043285.
2) L-Glutamyl 5-phosphate => L-Glutamate 5-semialdehyde. L-Glutamate 5-semialdehyde + Orthophosphate + NADP+ <=> L-Glutamyl 5-phosphate + NADPH + H+ (R03313, EC 1.2.1.41). Catalysed by delta-1-pyrroline-5-carboxylate synthetase: 138043285.
3) L-Glutamate 5-semialdehyde => (S)-1-Pyrroline-5-carboxylate. L-Glutamate 5-semialdehyde <=> (S)-1-Pyrroline-5-carboxylate + H2O (R03314). Non-enzymatic.
4) (S)-1-Pyrroline-5-carboxylate => L-Proline. Reaction R01251.

[Isoleucine biosynthesis, threonine => 2-oxobutanoate => isoleucine (module M00570, partly present)]
1) L-Threonine => 2-Oxobutanoate. L-Threonine <=> 2-Oxobutanoate + Ammonia (R00996, EC 4.3.1.19). Catalysed by threonine dehydratase: 138023021; L-serine/L-threonine ammonia-lyase: 138046988.
2) 2-Oxobutanoate => (S)-2-Aceto-2-hydroxybutanoate. Reaction R08648.
3) (S)-2-Aceto-2-hydroxybutanoate => (R)-3-Hydroxy-3-methyl-2-oxopentanoate. Reaction R05069.
4) (R)-3-Hydroxy-3-methyl-2-oxopentanoate => (R)-2,3-Dihydroxy-3-methylpentanoate. Reaction R05068.
5) (R)-2,3-Dihydroxy-3-methylpentanoate => (S)-3-Methyl-2-oxopentanoic acid. (R)-2,3-Dihydroxy-3-methylpentanoate <=> (S)-3-Methyl-2-oxopentanoic acid + H2O (R05070, EC 4.2.1.9). Catalysed by dihydroxy-acid dehydratase: 138055508, 138058145.
6) (S)-3-Methyl-2-oxopentanoic acid <=> L-Isoleucine. L-Isoleucine + 2-Oxoglutarate <=> (S)-3-Methyl-2-oxopentanoic acid + L-Glutamate (R02199, EC 2.6.1.42). Catalysed by branched-chain amino acid aminotransferase: 138059609.

[Further reactions]
(R)-2,3-Dihydroxy-3-methylbutanoate => 3-Methyl-2-oxobutanoic acid. (R)-2,3-Dihydroxy-3-methylbutanoate <=> 3-Methyl-2-oxobutanoic acid + H2O (R04441, EC 4.2.1.9). Catalysed by dihydroxy-acid dehydratase: 138055508, 138058145.
3-Methyl-2-oxobutanoic acid <=> L-Valine. L-Valine + 2-Oxoglutarate <=> 3-Methyl-2-oxobutanoic acid + L-Glutamate (R01214, EC 2.6.1.42). Catalysed by branched-chain amino acid aminotransferase: 138059609.
L-Homocysteine => L-Methionine. 5-Methyltetrahydrofolate + L-Homocysteine <=> Tetrahydrofolate + L-Methionine (R00946, EC 2.1.1.13). Catalysed by 5-methyltetrahydrofolate--homocysteine methyltransferase: 138026800.
L-Glutamate => N-Acetyl-L-glutamate. Acetyl-CoA + L-Glutamate <=> CoA + N-Acetyl-L-glutamate (R00259, EC 2.3.1.1). Catalysed by N-acetylglutamate synthase: 138049322.
L-Methionine => S-Adenosyl-L-methionine. Orthophosphate + Diphosphate + S-Adenosyl-L-methionine <=> ATP + L-Methionine + H2O (R00177, EC 2.5.1.6). Catalysed by S-adenosylmethionine synthetase: 138015715, 138021899.
L-Cystathionine => L-Cysteine. L-Cystathionine + H2O <=> L-Cysteine + Ammonia + 2-Oxobutanoate (R01001, EC 4.4.1.1). Catalysed by cystathionine gamma-lyase: 138024135, 138024137.
N-Acetylornithine => L-Ornithine. N-Acetylornithine + H2O <=> Acetate + L-Ornithine (R00669, EC 3.5.1.14). Catalysed by aminoacylase: 138015271.
D-Fructose 6-phosphate <=> D-Fructose 1,6-bisphosphate. ATP + D-Fructose 6-phosphate <=> ADP + D-Fructose 1,6-bisphosphate (R00756, EC 2.7.1.11). Catalysed by 6-phosphofructokinase 1: 138032544.
D-Fructose 1,6-bisphosphate <=> D-Glyceraldehyde 3-phosphate. D-Fructose 1,6-bisphosphate <=> Glycerone phosphate + D-Glyceraldehyde 3-phosphate (R01068, EC 4.1.2.13). Catalysed by fructose-bisphosphate aldolase, class I: 138045941.
Phenylpyruvate => L-Phenylalanine. L-Phenylalanine + 2-Oxoglutarate <=> Phenylpyruvate + L-Glutamate (R00694, EC 2.6.1.1). Catalysed by aspartate aminotransferase, cytoplasmic: 138043400; aspartate aminotransferase, mitochondrial: 138021504.
3-(4-Hydroxyphenyl)pyruvate => L-Tyrosine. L-Tyrosine + 2-Oxoglutarate <=> 3-(4-Hydroxyphenyl)pyruvate + L-Glutamate (R00734, EC 2.6.1.1). Catalysed by aspartate aminotransferase, cytoplasmic: 138043400; aspartate aminotransferase, mitochondrial: 138021504.
O-Acetyl-L-serine + Hydrogen sulfide => L-Cysteine. O-Acetyl-L-serine + Hydrogen sulfide <=> L-Cysteine + Acetate (R00897, EC 2.5.1.47). Catalysed by cysteine synthase: 138049906.
L-Histidinol phosphate => L-Histidinol. L-Histidinol phosphate + H2O <=> L-Histidinol + Orthophosphate (R03013, EC 3.1.3.15). Catalysed by histidinol-phosphatase (PHP family): 138015185.
N6-(L-1,3-Dicarboxypropyl)-L-lysine => L-Lysine. N6-(L-1,3-Dicarboxypropyl)-L-lysine + NAD+ + H2O <=> L-Lysine + 2-Oxoglutarate + NADH + H+ (R00715, EC 1.5.1.7). Catalysed by saccharopine dehydrogenase (NAD+, L-lysine forming): 138019110, 138019805.
Pyruvate => Oxaloacetate. ATP + Pyruvate + HCO3- <=> ADP + Orthophosphate + Oxaloacetate (R00344, EC 6.4.1.1). Catalysed by pyruvate carboxylase: 138026388.
L-Aspartate <=> Oxaloacetate. L-Aspartate + 2-Oxoglutarate <=> Oxaloacetate + L-Glutamate (R00355, EC 2.6.1.1). Catalysed by aspartate aminotransferase, cytoplasmic: 138043400; aspartate aminotransferase, mitochondrial: 138021504.
L-Glutamate => L-Glutamine. ATP + L-Glutamate + Ammonia <=> ADP + Orthophosphate + L-Glutamine (R00253, EC 6.3.1.2). Catalysed by glutamine synthetase: 138024935.
L-Threonine <=> Glycine. L-Threonine <=> Glycine + Acetaldehyde (R00751, EC 4.1.2.48). Catalysed by threonine aldolase: 138060494.
Glycine <=> L-Serine. 5,10-Methylenetetrahydrofolate + Glycine + H2O <=> Tetrahydrofolate + L-Serine (R00945, EC 2.1.2.1). Catalysed by glycine hydroxymethyltransferase: 138041892, 138059141.
L-Serine => Pyruvate. L-Serine <=> Pyruvate + Ammonia (R00220, EC 4.3.1.17, 4.3.1.19). Catalysed by threonine dehydratase: 138023021; L-serine/L-threonine ammonia-lyase: 138046988.
O-Phospho-L-serine => L-Cysteine. O-Phospho-L-serine + Hydrogen sulfide <=> L-Cysteine + Orthophosphate (R07274, EC 2.5.1.47). Catalysed by cysteine synthase: 138049906.
L-Phenylalanine => L-Tyrosine. Tetrahydrobiopterin + L-Phenylalanine + Oxygen <=> Dihydrobiopterin + L-Tyrosine + H2O (R01795, EC 1.14.16.1). Catalysed by phenylalanine-4-hydroxylase: 138043201.
L-Leucine <=> 4-Methyl-2-oxopentanoate. L-Leucine + 2-Oxoglutarate <=> 4-Methyl-2-oxopentanoate + L-Glutamate (R01090, EC 2.6.1.42). Catalysed by branched-chain amino acid aminotransferase: 138059609.

[Other genes on the map]
138052646: glutamate synthase (NADH) [K00264; EC 1.4.1.14]

[Modules complete in this genome]
Serine biosynthesis, glycerate-3P => serine (M00020)
Urea cycle (M00029)
Citrate cycle, first carbon oxidation, oxaloacetate => 2-oxoglutarate (M00010)
Glycolysis, core module involving three-carbon compounds (M00002)
Pentose phosphate pathway, non-oxidative phase, fructose-6P => ribose-5P (M00007)
Proline biosynthesis, glutamate => proline (M00015)
Arginine biosynthesis, ornithine => arginine (M00844)
